Carnitine shuttle (mitochondrial) in Homo sapiens
Subsystem of blankName (saracardoso/Metabolic_Models), a genome-scale metabolic model of Homo sapiens. It holds 112 reactions and 8 genes.

reaction | equation | compartment | EC | gene rule | PMID
MAR00161 | CoA + O-butanoylcarnitine -> butyryl-CoA + L-carnitine | mitochondria | 2.3.1.7 | CRAT or CPT2 | 12133002, 4475632, 5810070 Closed in the default model.
MAR00160 | L-carnitine [cytosol] + O-butanoylcarnitine [mitochondria] <-> L-carnitine [mitochondria] + O-butanoylcarnitine [cytosol] | several | - | SLC25A20 | 14598172, 18406340, 6361812, 8132483, 1735445, 1988962, 2351134, 2355017, 7892212
MAR00162 | L-carnitine [mitochondria] + L-octanoylcarnitine [cytosol] <-> L-carnitine [cytosol] + L-octanoylcarnitine [mitochondria] | several | - | SLC25A20 | 14598172, 18406340, 6361812, 8132483, 1735445, 1988962, 2351134, 2355017, 7892212
MAR02596 | L-carnitine [cytosol] + O-propanoylcarnitine [mitochondria] -> L-carnitine [mitochondria] + O-propanoylcarnitine [cytosol] | several | - | SLC25A20 or SLC25A29 | 14598172, 18406340, 6361812, 8132483, 1735445, 1988962, 2351134, 2355017, 7892212 Closed in the default model.
MAR00163 | CoA + L-octanoylcarnitine <-> L-carnitine + octanoyl-CoA | mitochondria | 2.3.1.137 | CROT | 1735445, 1988962, 2355017, 6361812, 7892212
MAR02592 | L-carnitine [mitochondria] + O-acetylcarnitine [cytosol] -> L-carnitine [cytosol] + O-acetylcarnitine [mitochondria] | several | - | SLC25A20 or SLC25A29 | 14598172, 18406340, 6361812, 8132483, 1735445, 1988962, 2351134, 2355017, 7892212 Closed in the default model.
MAR02603 | dodecanoylcarnitine [mitochondria] + L-carnitine [cytosol] <-> dodecanoylcarnitine [cytosol] + L-carnitine [mitochondria] | several | - | SLC22A9 or SLC22A1 or SLC25A20 or SLC25A29 or SLC22A4 | -
MAR02593 | CoA + O-acetylcarnitine <-> acetyl-CoA + L-carnitine | mitochondria | 2.3.1.7 | CRAT or CPT2 | 14598172, 2351134, 6361812, 8132483
MAR02598 | CoA + O-propanoylcarnitine <-> L-carnitine + propanoyl-CoA | mitochondria | 2.3.1.7 | CRAT or CPT2 | 12133002, 4475632, 5810070
MAR02600 | L-carnitine [mitochondria] + malonyl-carnitin [cytosol] -> L-carnitine [cytosol] + malonyl-carnitin [mitochondria] | several | - | SLC22A9 or SLC22A1 or SLC25A20 or SLC25A29 or SLC22A4 | 14598172, 18406340, 6361812, 8132483, 1735445, 1988962, 2351134, 2355017, 7892212 Closed in the default model.
MAR02606 | L-carnitine [cytosol] + tridecanoylcarnitine [mitochondria] -> L-carnitine [mitochondria] + tridecanoylcarnitine [cytosol] | several | - | SLC22A9 or SLC22A1 or SLC25A20 or SLC25A29 or SLC22A4 | - Closed in the default model.
MAR02604 | CoA + dodecanoylcarnitine <-> lauroyl-CoA + L-carnitine | mitochondria | 2.3.1.7 | CRAT or CPT2 | -
MAR02612 | L-carnitine [cytosol] + tetradecenoylcarnitine(5) [mitochondria] <-> L-carnitine [mitochondria] + tetradecenoylcarnitine(5) [cytosol] | several | - | SLC22A9 or SLC22A1 or SLC25A20 or SLC25A29 or SLC22A4 | -
MAR02613 | (9E)-tetradecenoyl-CoA + L-carnitine -> CoA + tetradecenoylcarnitine(5) | mitochondria | 2.3.1.7 | CRAT or CPT2 | - Closed in the default model.
MAR02618 | (7Z)-tetradecenoyl-CoA + L-carnitine -> CoA + tetradecenoylcarnitine(7) | mitochondria | 2.3.1.7 | CRAT or CPT2 | - Closed in the default model.
MAR02616 | L-carnitine [cytosol] + tetradecenoylcarnitine(7) [mitochondria] -> L-carnitine [mitochondria] + tetradecenoylcarnitine(7) [cytosol] | several | - | SLC22A9 or SLC22A1 or SLC25A20 or SLC25A29 or SLC22A4 | - Closed in the default model.
MAR02622 | 5-tetradecenoyl-CoA + L-carnitine -> CoA + tetradecenoylcarnitine(9) | mitochondria | 2.3.1.7 | CRAT or CPT2 | - Closed in the default model.
MAR02621 | L-carnitine [cytosol] + tetradecenoylcarnitine(9) [mitochondria] -> L-carnitine [mitochondria] + tetradecenoylcarnitine(9) [cytosol] | several | - | SLC22A9 or SLC22A1 or SLC25A20 or SLC25A29 or SLC22A4 | - Closed in the default model.
MAR02625 | CoA + pentadecanoylcarnitine <-> L-carnitine + pentadecanoyl-CoA | mitochondria | 2.3.1.7 | CRAT or CPT2 | -
MAR02630 | CoA + L-palmitoylcarnitine <-> L-carnitine + palmitoyl-CoA | mitochondria | 2.3.1.7 | CRAT or CPT2 | 1735445, 1988962, 2355017, 6361812, 7892212, 7711730
MAR02635 | 7-hexadecenoyl-CoA + L-carnitine -> CoA + hexadecenoylcarnitine(9) | mitochondria | 2.3.1.7 | CRAT or CPT2 | - Closed in the default model.
MAR02634 | hexadecenoylcarnitine(9) [mitochondria] + L-carnitine [cytosol] -> hexadecenoylcarnitine(9) [cytosol] + L-carnitine [mitochondria] | several | - | SLC22A9 or SLC22A1 or SLC25A20 or SLC25A29 or SLC22A4 | - Closed in the default model.
MAR02640 | CoA + palmitoleoyl-carnitine <-> L-carnitine + palmitoleoyl-CoA | mitochondria | 2.3.1.7 | CRAT or CPT2 | 1735445, 1988962, 2355017, 6361812, 7892212
MAR02646 | CoA + heptadecanoylcarnitine <-> heptadecanoyl-CoA + L-carnitine | mitochondria | 2.3.1.7 | CRAT or CPT2 | -
MAR02650 | (10Z)-heptadecenoyl-CoA + L-carnitine -> CoA + heptadecenoylcarnitine(7) | mitochondria | 2.3.1.7 | CRAT or CPT2 | - Closed in the default model.
MAR02649 | heptadecenoylcarnitine(7) [mitochondria] + L-carnitine [cytosol] -> heptadecenoylcarnitine(7) [cytosol] + L-carnitine [mitochondria] | several | - | SLC22A9 or SLC22A1 or SLC25A20 or SLC25A29 or SLC22A4 | - Closed in the default model.
MAR02653 | 9-heptadecenoyl-CoA + L-carnitine -> CoA + heptadecenoylcarnitine(8) | mitochondria | 2.3.1.7 | CRAT or CPT2 | - Closed in the default model.
MAR02652 | heptadecenoylcarnitine(8) [mitochondria] + L-carnitine [cytosol] -> heptadecenoylcarnitine(8) [cytosol] + L-carnitine [mitochondria] | several | - | SLC22A9 or SLC22A1 or SLC25A20 or SLC25A29 or SLC22A4 | - Closed in the default model.
MAR02656 | CoA + stearoylcarnitine <-> L-carnitine + stearoyl-CoA | mitochondria | 2.3.1.7 | CRAT or CPT2 | -
MAR02659 | (13Z)-octadecenoyl-CoA + L-carnitine -> CoA + octadecenoylcarnitine(5) | mitochondria | 2.3.1.7 | CRAT or CPT2 | - Closed in the default model.
MAR02658 | L-carnitine [cytosol] + octadecenoylcarnitine(5) [mitochondria] -> L-carnitine [mitochondria] + octadecenoylcarnitine(5) [cytosol] | several | - | SLC22A9 or SLC22A1 or SLC25A20 or SLC25A29 or SLC22A4 | - Closed in the default model.
MAR02667 | (9E)-octadecenoylcarnitine [cytosol] + L-carnitine [mitochondria] -> (9E)-octadecenoylcarnitine [mitochondria] + L-carnitine [cytosol] | several | - | SLC22A9 or SLC22A1 or SLC25A20 or SLC25A29 or SLC22A4 | - Closed in the default model.
MAR02609 | L-carnitine [cytosol] + tetradecanoylcarnitine [mitochondria] -> L-carnitine [mitochondria] + tetradecanoylcarnitine [cytosol] | several | - | SLC22A9 or SLC22A1 or SLC25A20 or SLC25A29 or SLC22A4 | - Closed in the default model.
MAR02668 | (9E)-octadecenoyl-CoA + L-carnitine -> (9E)-octadecenoylcarnitine + CoA | mitochondria | 2.3.1.7 | CRAT or CPT2 | - Closed in the default model.
MAR02671 | (7Z)-octadecenoyl-CoA + L-carnitine -> CoA + octadecenoylcarnitine(11) | mitochondria | 2.3.1.7 | CRAT or CPT2 | - Closed in the default model.
MAR02670 | L-carnitine [cytosol] + octadecenoylcarnitine(11) [mitochondria] -> L-carnitine [mitochondria] + octadecenoylcarnitine(11) [cytosol] | several | - | SLC22A9 or SLC22A1 or SLC25A20 or SLC25A29 or SLC22A4 | - Closed in the default model.
MAR02673 | (6Z,9Z)-octadecadienoylcarnitine [cytosol] + L-carnitine [mitochondria] -> (6Z,9Z)-octadecadienoylcarnitine [mitochondria] + L-carnitine [cytosol] | several | - | SLC22A9 or SLC22A1 or SLC25A20 or SLC25A29 or SLC22A4 | - Closed in the default model.
MAR02674 | (6Z,9Z)-octadecadienoyl-CoA + L-carnitine <-> (6Z,9Z)-octadecadienoylcarnitine + CoA | mitochondria | 2.3.1.7 | CRAT or CPT2 | -
MAR02624 | L-carnitine [cytosol] + pentadecanoylcarnitine [mitochondria] -> L-carnitine [mitochondria] + pentadecanoylcarnitine [cytosol] | several | - | SLC22A9 or SLC22A1 or SLC25A20 or SLC25A29 or SLC22A4 | - Closed in the default model.
MAR02680 | CoA + eicosanoylcarnitine <-> eicosanoyl-CoA + L-carnitine | mitochondria | 2.3.1.7 | CRAT or CPT2 | -
MAR02682 | eicosenoylcarnitine(7) [mitochondria] + L-carnitine [cytosol] <-> eicosenoylcarnitine(7) [cytosol] + L-carnitine [mitochondria] | several | - | SLC22A9 or SLC22A1 or SLC25A20 or SLC25A29 or SLC22A4 | -
MAR02683 | (13Z)-eicosenoyl-CoA + L-carnitine <-> CoA + eicosenoylcarnitine(7) | mitochondria | 2.3.1.7 | CRAT or CPT2 | -
MAR02686 | (11Z)-eicosenoyl-CoA + L-carnitine -> CoA + eicosenoylcarnitine(9) | mitochondria | 2.3.1.7 | CRAT or CPT2 | - Closed in the default model.
MAR02685 | eicosenoylcarnitine(9) [mitochondria] + L-carnitine [cytosol] -> eicosenoylcarnitine(9) [cytosol] + L-carnitine [mitochondria] | several | - | SLC22A9 or SLC22A1 or SLC25A20 or SLC25A29 or SLC22A4 | - Closed in the default model.
MAR02689 | 9-eicosenoyl-CoA + L-carnitine -> CoA + eicosenoylcarnitine(11) | mitochondria | 2.3.1.7 | CRAT or CPT2 | - Closed in the default model.
MAR02688 | eicosenoylcarnitine(11) [mitochondria] + L-carnitine [cytosol] -> eicosenoylcarnitine(11) [cytosol] + L-carnitine [mitochondria] | several | - | SLC22A9 or SLC22A1 or SLC25A20 or SLC25A29 or SLC22A4 | - Closed in the default model.
MAR02691 | (8Z,11Z)-eicosadienoylcarnitine [cytosol] + L-carnitine [mitochondria] -> (8Z,11Z)-eicosadienoylcarnitine [mitochondria] + L-carnitine [cytosol] | several | - | SLC22A9 or SLC22A1 or SLC25A20 or SLC25A29 or SLC22A4 | - Closed in the default model.
MAR02629 | L-carnitine [cytosol] + L-palmitoylcarnitine [mitochondria] -> L-carnitine [mitochondria] + L-palmitoylcarnitine [cytosol] | several | - | SLC22A9 or SLC22A1 or SLC25A20 or SLC25A29 or SLC22A4 | 14598172, 18406340, 6361812, 8132483, 1735445, 1988962, 2351134, 2355017, 7892212, 9399886 Closed in the default model.
MAR02692 | (8Z,11Z)-eicosadienoyl-CoA + L-carnitine -> (8Z,11Z)-eicosadienoylcarnitine + CoA | mitochondria | 2.3.1.7 | CRAT or CPT2 | - Closed in the default model.
MAR02695 | (5Z,8Z,11Z)-eicosatrienoylcarnitine [cytosol] + L-carnitine [mitochondria] -> (5Z,8Z,11Z)-eicosatrienoylcarnitine [mitochondria] + L-carnitine [cytosol] | several | - | SLC22A9 or SLC22A1 or SLC25A20 or SLC25A29 or SLC22A4 | - Closed in the default model.
MAR02638 | L-carnitine [cytosol] + palmitoleoyl-carnitine [mitochondria] -> L-carnitine [mitochondria] + palmitoleoyl-carnitine [cytosol] | several | - | SLC22A9 or SLC22A1 or SLC25A20 or SLC25A29 or SLC22A4 | 14598172, 18406340, 6361812, 8132483, 1735445, 1988962, 2351134, 2355017, 7892212 Closed in the default model.
MAR02697 | (5Z,8Z,11Z)-eicosatrienoyl-CoA + L-carnitine -> (5Z,8Z,11Z)-eicosatrienoylcarnitine + CoA | mitochondria | 2.3.1.7 | CRAT or CPT2 | - Closed in the default model.
MAR02700 | heneicosanoylcarnitine [mitochondria] + L-carnitine [cytosol] <-> heneicosanoylcarnitine [cytosol] + L-carnitine [mitochondria] | several | - | SLC22A9 or SLC22A1 or SLC25A20 or SLC25A29 or SLC22A4 | -
MAR02701 | CoA + heneicosanoylcarnitine <-> heneicosanoyl-CoA + L-carnitine | mitochondria | 2.3.1.7 | CRAT or CPT2 | -
MAR02703 | docosanoylcarnitine [mitochondria] + L-carnitine [cytosol] <-> docosanoylcarnitine [cytosol] + L-carnitine [mitochondria] | several | - | SLC22A9 or SLC22A1 or SLC25A20 or SLC25A29 or SLC22A4 | -
MAR02704 | CoA + docosanoylcarnitine <-> docosanoyl-CoA + L-carnitine | mitochondria | 2.3.1.7 | CRAT or CPT2 | -
MAR02706 | docosenoylcarnitine [mitochondria] + L-carnitine [cytosol] <-> docosenoylcarnitine [cytosol] + L-carnitine [mitochondria] | several | - | SLC22A9 or SLC22A1 or SLC25A20 or SLC25A29 or SLC22A4 | -
MAR02707 | (13Z)-docosenoyl-CoA + L-carnitine <-> CoA + docosenoylcarnitine | mitochondria | 2.3.1.7 | CRAT or CPT2 | -
MAR02710 | (11Z)-docosenoyl-CoA + L-carnitine -> CoA + docosenoylcarnitine(11) | mitochondria | 2.3.1.7 | CRAT or CPT2 | - Closed in the default model.
MAR02709 | docosenoylcarnitine(11) [mitochondria] + L-carnitine [cytosol] -> docosenoylcarnitine(11) [cytosol] + L-carnitine [mitochondria] | several | - | SLC22A9 or SLC22A1 or SLC25A20 or SLC25A29 or SLC22A4 | - Closed in the default model.
MAR02715 | (6Z,9Z,12Z,15Z)-octadecatetraenoylcarnitine [cytosol] + L-carnitine [mitochondria] <-> (6Z,9Z,12Z,15Z)-octadecatetraenoylcarnitine [mitochondria] + L-carnitine [cytosol] | several | - | SLC22A9 or SLC22A1 or SLC25A20 or SLC25A29 or SLC22A4 | -
MAR02644 | heptadecanoylcarnitine [mitochondria] + L-carnitine [cytosol] -> heptadecanoylcarnitine [cytosol] + L-carnitine [mitochondria] | several | - | SLC22A9 or SLC22A1 or SLC25A20 or SLC25A29 or SLC22A4 | - Closed in the default model.
MAR02716 | (6Z,9Z,12Z,15Z)-octadecatetraenoyl-CoA + L-carnitine -> (6Z,9Z,12Z,15Z)-octadecatetraenoylcarnitine + CoA | mitochondria | 2.3.1.7 | CRAT or CPT2 | - Closed in the default model.
MAR02718 | (8Z,11Z,14Z,17Z)-eicosatetraenoylcarnitine [cytosol] + L-carnitine [mitochondria] -> (8Z,11Z,14Z,17Z)-eicosatetraenoylcarnitine [mitochondria] + L-carnitine [cytosol] | several | - | SLC22A9 or SLC22A1 or SLC25A20 or SLC25A29 or SLC22A4 | - Closed in the default model.
MAR02719 | (8Z,11Z,14Z,17Z)-eicosatetraenoyl-CoA + L-carnitine <-> (8Z,11Z,14Z,17Z)-eicosatetraenoylcarnitine + CoA | mitochondria | 2.3.1.7 | CRAT or CPT2 | -
MAR02655 | L-carnitine [cytosol] + stearoylcarnitine [mitochondria] -> L-carnitine [mitochondria] + stearoylcarnitine [cytosol] | several | - | SLC22A9 or SLC22A1 or SLC25A20 or SLC25A29 or SLC22A4 | - Closed in the default model.
MAR02722 | (5Z,8Z,11Z,14Z,17Z)-eicosapentaenoylcarnitine [cytosol] + L-carnitine [mitochondria] -> (5Z,8Z,11Z,14Z,17Z)-eicosapentaenoylcarnitine [mitochondria] + L-carnitine [cytosol] | several | - | SLC22A9 or SLC22A1 or SLC25A20 or SLC25A29 or SLC22A4 | - Closed in the default model.
MAR02724 | (5Z,8Z,11Z,14Z,17Z)-eicosapentaenoyl-CoA + L-carnitine <-> (5Z,8Z,11Z,14Z,17Z)-eicosapentaenoylcarnitine + CoA | mitochondria | 2.3.1.7 | CRAT or CPT2 | -
MAR02661 | L-carnitine [cytosol] + octadecenoylcarnitine(7) [mitochondria] -> L-carnitine [mitochondria] + octadecenoylcarnitine(7) [cytosol] | several | - | SLC22A9 or SLC22A1 or SLC25A20 or SLC25A29 or SLC22A4 | - Closed in the default model.
MAR02727 | (7Z,10Z,13Z,16Z,19Z)-docosapentaenoylcarnitine [cytosol] + L-carnitine [mitochondria] <-> (7Z,10Z,13Z,16Z,19Z)-docosapentaenoylcarnitine [mitochondria] + L-carnitine [cytosol] | several | - | SLC22A9 or SLC22A1 or SLC25A20 or SLC25A29 or SLC22A4 | -
MAR02664 | L-carnitine [cytosol] + L-oleoylcarnitine [mitochondria] -> L-carnitine [mitochondria] + L-oleoylcarnitine [cytosol] | several | - | SLC22A9 or SLC22A1 or SLC25A20 or SLC25A29 or SLC22A4 | 14598172, 18406340, 6361812, 8132483, 1735445, 1988962, 2351134, 2355017, 7892212 Closed in the default model.
MAR02729 | (7Z,10Z,13Z,16Z,19Z)-docosapentaenoyl-CoA + L-carnitine -> (7Z,10Z,13Z,16Z,19Z)-docosapentaenoylcarnitine + CoA | mitochondria | 2.3.1.7 | CRAT or CPT2 | - Closed in the default model.
MAR02731 | docosahexaenoylcarnitine [mitochondria] + L-carnitine [cytosol] <-> docosahexaenoylcarnitine [cytosol] + L-carnitine [mitochondria] | several | - | SLC22A9 or SLC22A1 or SLC25A20 or SLC25A29 or SLC22A4 | -
MAR02732 | (4Z,7Z,10Z,13Z,16Z,19Z)-docosahexaenoyl-CoA + L-carnitine <-> CoA + docosahexaenoylcarnitine | mitochondria | 2.3.1.7 | CRAT or CPT2 | -
MAR02734 | (11Z,14Z,17Z)-eicosatrienoylcarnitine [cytosol] + L-carnitine [mitochondria] -> (11Z,14Z,17Z)-eicosatrienoylcarnitine [mitochondria] + L-carnitine [cytosol] | several | - | SLC22A9 or SLC22A1 or SLC25A20 or SLC25A29 or SLC22A4 | - Closed in the default model.
MAR02676 | L-carnitine [cytosol] + nonadecanoylcarnitine [mitochondria] -> L-carnitine [mitochondria] + nonadecanoylcarnitine [cytosol] | several | - | SLC22A9 or SLC22A1 or SLC25A20 or SLC25A29 or SLC22A4 | - Closed in the default model.
MAR02735 | (11Z,14Z,17Z)-eicosatrienoyl-CoA + L-carnitine -> (11Z,14Z,17Z)-eicosatrienoylcarnitine + CoA | mitochondria | 2.3.1.7 | CRAT or CPT2 | - Closed in the default model.
MAR02737 | 13,16,19-docosatrienoylcarnitine [cytosol] + L-carnitine [mitochondria] -> 13,16,19-docosatrienoylcarnitine [mitochondria] + L-carnitine [cytosol] | several | - | SLC22A9 or SLC22A1 or SLC25A20 or SLC25A29 or SLC22A4 | - Closed in the default model.
MAR02679 | eicosanoylcarnitine [mitochondria] + L-carnitine [cytosol] -> eicosanoylcarnitine [cytosol] + L-carnitine [mitochondria] | several | - | SLC22A9 or SLC22A1 or SLC25A20 or SLC25A29 or SLC22A4 | - Closed in the default model.
MAR02738 | 13,16,19-docosatrienoyl-CoA + L-carnitine -> 13,16,19-docosatrienoylcarnitine + CoA | mitochondria | 2.3.1.7 | CRAT or CPT2 | - Closed in the default model.
MAR02740 | 10,13,16,19-docosatetraenoylcarnitine [cytosol] + L-carnitine [mitochondria] -> 10,13,16,19-docosatetraenoylcarnitine [mitochondria] + L-carnitine [cytosol] | several | - | SLC22A9 or SLC22A1 or SLC25A20 or SLC25A29 or SLC22A4 | - Closed in the default model.
MAR02712 | L-carnitine [cytosol] + octadecatrienoylcarnitine [mitochondria] -> L-carnitine [mitochondria] + octadecatrienoylcarnitine [cytosol] | several | - | SLC22A9 or SLC22A1 or SLC25A20 or SLC25A29 or SLC22A4 | - Closed in the default model.
MAR02741 | 10,13,16,19-docosatetraenoyl-CoA + L-carnitine -> 10,13,16,19-docosatetraenoylcarnitine + CoA | mitochondria | 2.3.1.7 | CRAT or CPT2 | - Closed in the default model.
MAR02750 | CoA + gamma-linolenoylcarnitine <-> gamma-linolenoyl-CoA + L-carnitine | mitochondria | 2.3.1.7 | CRAT or CPT2 | -
MAR02754 | CoA + eicosatrienoylcarnitine <-> dihomo-gamma-linolenoyl-CoA + L-carnitine | mitochondria | 2.3.1.7 | CRAT or CPT2 | -
MAR02757 | arachidonyl-carnitine [mitochondria] + L-carnitine [cytosol] <-> arachidonyl-carnitine [cytosol] + L-carnitine [mitochondria] | several | - | SLC22A9 or SLC22A1 or SLC25A20 or SLC25A29 or SLC22A4 | -
MAR02761 | (7Z,10Z,13Z,16Z)-docosatetraenoyl-CoA + L-carnitine <-> CoA + ocosatetraenoylcarnitine | mitochondria | 2.3.1.7 | CRAT or CPT2 | -
MAR02760 | L-carnitine [cytosol] + ocosatetraenoylcarnitine [mitochondria] -> L-carnitine [mitochondria] + ocosatetraenoylcarnitine [cytosol] | several | - | SLC22A9 or SLC22A1 or SLC25A20 or SLC25A29 or SLC22A4 | - Closed in the default model.
MAR02764 | (4Z,7Z,10Z,13Z,16Z)-docosapentaenoylcarnitine [cytosol] + L-carnitine [mitochondria] -> (4Z,7Z,10Z,13Z,16Z)-docosapentaenoylcarnitine [mitochondria] + L-carnitine [cytosol] | several | - | SLC22A9 or SLC22A1 or SLC25A20 or SLC25A29 or SLC22A4 | - Closed in the default model.
MAR02766 | (4Z,7Z,10Z,13Z,16Z)-docosapentaenoyl-CoA + L-carnitine <-> (4Z,7Z,10Z,13Z,16Z)-docosapentaenoylcarnitine + CoA | mitochondria | 2.3.1.7 | CRAT or CPT2 | -
MAR02744 | L-carnitine [cytosol] + linoleic-carnitine [mitochondria] -> L-carnitine [mitochondria] + linoleic-carnitine [cytosol] | several | - | SLC22A9 or SLC22A1 or SLC25A20 or SLC25A29 or SLC22A4 | - Closed in the default model.
MAR02770 | (11Z,14Z)-eicosadienoyl-CoA + L-carnitine -> CoA + eicosadienoylcarnitine | mitochondria | 2.3.1.7 | CRAT or CPT2 | - Closed in the default model.
MAR02769 | eicosadienoylcarnitine [mitochondria] + L-carnitine [cytosol] -> eicosadienoylcarnitine [cytosol] + L-carnitine [mitochondria] | several | - | SLC22A9 or SLC22A1 or SLC25A20 or SLC25A29 or SLC22A4 | - Closed in the default model.
MAR02772 | (13Z,16Z)-docosadienoylcarnitine [cytosol] + L-carnitine [mitochondria] -> (13Z,16Z)-docosadienoylcarnitine [mitochondria] + L-carnitine [cytosol] | several | - | SLC22A9 or SLC22A1 or SLC25A20 or SLC25A29 or SLC22A4 | - Closed in the default model.
MAR02748 | gamma-linolenoylcarnitine [mitochondria] + L-carnitine [cytosol] -> gamma-linolenoylcarnitine [cytosol] + L-carnitine [mitochondria] | several | - | SLC22A9 or SLC22A1 or SLC25A20 or SLC25A29 or SLC22A4 | - Closed in the default model.
MAR02773 | (13Z,16Z)-docosadienoyl-CoA + L-carnitine -> (13Z,16Z)-docosadienoylcarnitine + CoA + H+ | mitochondria | 2.3.1.7 | CRAT or CPT2 | - Closed in the default model.
MAR02775 | 10,13,16-docosatrienoylcarnitine [cytosol] + L-carnitine [mitochondria] -> 10,13,16-docosatrienoylcarnitine [mitochondria] + L-carnitine [cytosol] | several | - | SLC22A9 or SLC22A1 or SLC25A20 or SLC25A29 or SLC22A4 | - Closed in the default model.
MAR02753 | eicosatrienoylcarnitine [mitochondria] + L-carnitine [cytosol] -> eicosatrienoylcarnitine [cytosol] + L-carnitine [mitochondria] | several | - | SLC22A9 or SLC22A1 or SLC25A20 or SLC25A29 or SLC22A4 | - Closed in the default model.
MAR02776 | 10,13,16-docosatrienoyl-CoA + L-carnitine -> 10,13,16-docosatrienoylcarnitine + CoA | mitochondria | 2.3.1.7 | CRAT or CPT2 | - Closed in the default model.
MAR03519 | 4(R),8-dimethyl-nonanoyl-CoA + L-carnitine <-> 4,8-dimethylnonanoylcarnitine + CoA | mitochondria | - | - | -
MAR03520 | 4,8-dimethylnonanoylcarnitine [cytosol] + L-carnitine [mitochondria] <-> 4,8-dimethylnonanoylcarnitine [mitochondria] + L-carnitine [cytosol] | several | - | - | -
MAR08417 | 2(S),6-dimethyl-heptanoyl-CoA + L-carnitine <-> 2,6-dimethylheptanoyl-carnitine + CoA | mitochondria | - | - | -
MAR08418 | 2,6-dimethylheptanoyl-carnitine [cytosol] + L-carnitine [mitochondria] -> 2,6-dimethylheptanoyl-carnitine [mitochondria] + L-carnitine [cytosol] | several | - | - | - Closed in the default model.
MAR02601 | CoA + malonyl-carnitin -> L-carnitine + malonyl-CoA | mitochondria | 2.3.1.7 | CRAT or CPT2 | 1735445, 1988962, 2355017, 6361812, 7892212 Closed in the default model.
MAR02607 | CoA + tridecanoylcarnitine -> L-carnitine + tridecanoyl-CoA | mitochondria | 2.3.1.7 | CRAT or CPT2 | - Closed in the default model.
MAR02610 | CoA + tetradecanoylcarnitine -> L-carnitine + myristoyl-CoA | mitochondria | 2.3.1.7 | CRAT or CPT2 | - Closed in the default model.
MAR02662 | CoA + octadecenoylcarnitine(7) -> cis-vaccenoyl-CoA + L-carnitine | mitochondria | 2.3.1.7 | CRAT or CPT2 | - Closed in the default model.
MAR02665 | CoA + L-oleoylcarnitine -> L-carnitine + oleoyl-CoA | mitochondria | 2.3.1.7 | CRAT or CPT2 | 1735445, 1988962, 2355017, 6361812, 7892212 Closed in the default model.
MAR02677 | CoA + nonadecanoylcarnitine -> L-carnitine + nonadecanoyl-CoA | mitochondria | 2.3.1.7 | CRAT or CPT2 | - Closed in the default model.
MAR02713 | CoA + octadecatrienoylcarnitine -> L-carnitine + linolenoyl-CoA | mitochondria | 2.3.1.7 | CRAT or CPT2 | - Closed in the default model.
MAR02745 | CoA + linoleic-carnitine -> L-carnitine + linoleoyl-CoA | mitochondria | 2.3.1.7 | CRAT or CPT2 | -
MAR02758 | arachidonyl-carnitine + CoA -> arachidonyl-CoA + L-carnitine | mitochondria | 2.3.1.7 | CRAT or CPT2 | - Closed in the default model.